EMBL GEMs Pseudopropionibacterium propionicum F0230a: Vitamins and Cofactor Biosynthesis
Organism: Pseudopropionibacterium propionicum F0230a
3 reactions and 3 genes.
The model file names no subsystems; reactions are grouped by the subsystem or pathway that their identifiers have in BiGG, VMH, KEGG or MetaCyc, so a group may be only a fragment of its pathway.

1. Acyl Carrier Protein Synthase, EC 3.6.1.-
   CoA + H2O → 2 H+ + Pantetheine 4'-phosphate + Adenosine 3',5'-bisphosphate  (cytosol)
   Genes: WP_095532206.1

2. 2C-methyl-D-erythritol 2,4 cyclodiphosphate dehydratase
   2-C-methyl-D-erythritol 2,4-cyclodiphosphate + H+ + Ferredoxin (reduced form 4:2) → 1-hydroxy-2-methyl-2-(E)-butenyl 4-diphosphate + H2O + Ferredoxin (oxidized form 4:2)  (cytosol)
   Genes: ispG [WP_014846311_1]

3. Phosphopantothenate-cysteine ligase, EC 6.3.2.5
   D-4'-Phosphopantothenate + CTP + L-Cysteine → N-((R)-4-Phosphopantothenoyl)-L-cysteine + CDP + H+ + Phosphate  (cytosol)
   Genes: WP_014847410.1